v4.1.2 (Halion1/dFBA-Y.lipo): Valine, leucine and isoleucine biosynthesis
Organism: Yarrowia lipolytica
22 reactions and 11 genes.

reaction | equation | compartment | EC | gene rule | PMID
y000030: 2-oxo-4-methyl-3-carboxypentanoate decarboxylation | (2S)-2-isopropyl-3-oxosuccinate + H+ → 4-methyl-2-oxopentanoate + CO2 | mitochondrion | 2.6.1.42 | YALI0D01265g | -
y000700: leucine transaminase | 2-oxoglutarate + L-leucine ⇌ 4-methyl-2-oxopentanoate + L-glutamate | mitochondrion | 2.6.1.42 | YALI0D01265g | 8798704
y000664: isoleucine transaminase | 2-oxoglutarate + L-isoleucine ⇌ (S)-3-methyl-2-oxopentanoate + L-glutamate | mitochondrion | 2.6.1.42 | YALI0D01265g | 8798704
y001088: valine transaminase, mitochondiral | 2-oxoglutarate + L-valine ⇌ 3-methyl-2-oxobutanoate + L-glutamate | mitochondrion | 2.6.1.42 | YALI0D01265g | 9748245
y000025: 2-isopropylmalate synthase | 3-methyl-2-oxobutanoate + acetyl-CoA + H2O → CoA + H+ + 2-isopropylmalate | mitochondrion | 2.3.3.13 | YALI0B07447g | 6090272
y000060: 3-isopropylmalate dehydratase | (2R,3S)-3-isopropylmalate ⇌ 2-isopropylmaleic acid + H2O | cytoplasm | 4.2.1.33 | YALI0B01364g | 3071717
y000023: 2-isopropylmalate hydratase | 2-isopropylmaleic acid + H2O ⇌ 2-isopropylmalate | cytoplasm | 4.2.1.33 | YALI0B01364g | 3071717
y000061: 3-isopropylmalate dehydrogenase | (2R,3S)-3-isopropylmalate + NAD → (2S)-2-isopropyl-3-oxosuccinate + H+ + NADH | cytoplasm | 1.1.1.85 | YALI0C00407g | 6297759
y000029: 2-oxo-4-methyl-3-carboxypentanoate decarboxylation | (2S)-2-isopropyl-3-oxosuccinate + H+ → 4-methyl-2-oxopentanoate + CO2 | cytoplasm | 2.6.1.42 | YALI0F19910g | -
y000699: leucine transaminase | 2-oxoglutarate + L-leucine ⇌ 4-methyl-2-oxopentanoate + L-glutamate | cytoplasm | 2.6.1.42 | YALI0F19910g | 9748245
y000663: isoleucine transaminase | 2-oxoglutarate + L-isoleucine ⇌ (S)-3-methyl-2-oxopentanoate + L-glutamate | cytoplasm | 2.6.1.42 | YALI0F19910g | 8798704
y001087: valine transaminase | 2-oxoglutarate + L-valine ⇌ 3-methyl-2-oxobutanoate + L-glutamate | cytoplasm | 2.6.1.42 | YALI0F19910g | 9748245
y000024: 2-isopropylmalate synthase | 3-methyl-2-oxobutanoate + acetyl-CoA + H2O → 2-isopropylmalate + CoA + H+ | cytoplasm | 2.3.3.13 | YALI0B07447g | 6090272
y000097: acetolactate synthase | H+ + 2 pyruvate → 2-acetyllactic acid + CO2 | mitochondrion | 2.2.1.6 | YALI0C00253g or (YALI0C09636g and YALI0C00253g) | 8972574
y000096: acetohydroxy acid isomeroreductase | 2-acetyllactic acid + H+ + NADPH → (R)-2,3-dihydroxy-3-methylbutanoate + NADP(+) | mitochondrion | 1.1.1.86 | YALI0D03135g | 8972574
y000352: dihydroxy-acid dehydratase (2,3-dihydroxy-3-methylbutanoate) | (R)-2,3-dihydroxy-3-methylbutanoate → 3-methyl-2-oxobutanoate + H2O | mitochondrion | 4.2.1.9 | YALI0C23408g | 14576278
y000689: L-serine deaminase | L-serine → ammonium + pyruvate | cytoplasm | 4.3.1.17, 4.3.1.19 | YALI0E10307g | 2194168
y000692: L-threonine deaminase | L-threonine → 2-oxobutanoate + ammonium | cytoplasm | 4.3.1.17, 4.3.1.19 | YALI0E10307g | 1628804
y000693: L-threonine deaminase | L-threonine → 2-oxobutanoate + ammonium | mitochondrion | 4.3.1.19 | YALI0D02497g | 3289762
y000016: 2-aceto-2-hydroxybutanoate synthase | 2-oxobutanoate + H+ + pyruvate → (S)-2-acetyl-2-hydroxybutanoate + CO2 | mitochondrion | 2.2.1.6 | YALI0C00253g or (YALI0C09636g and YALI0C00253g) | 8972574
y000669: ketol-acid reductoisomerase (2-aceto-2-hydroxybutanoate) | (S)-2-acetyl-2-hydroxybutanoate + H+ + NADPH → (2R,3R)-2,3-dihydroxy-3-methylpentanoate + NADP(+) | mitochondrion | 1.1.1.86 | YALI0D03135g | 3027658
y000353: dihydroxy-acid dehydratase (2,3-dihydroxy-3-methylpentanoate) | (2R,3R)-2,3-dihydroxy-3-methylpentanoate → (S)-3-methyl-2-oxopentanoate + H2O | mitochondrion | 4.2.1.9 | YALI0C23408g | 14576278

Genes: YALI0C00253g, YALI0C09636g, YALI0B01364g, YALI0B07447g, YALI0F19910g, YALI0D01265g, YALI0C00407g, YALI0D03135g, YALI0C23408g, YALI0E10307g, YALI0D02497g